v4.1.2 (Halion1/dFBA-Y.lipo): Glycerophospholipid metabolism
Organism: Yarrowia lipolytica
46 reactions and 30 genes.

1. CDP-diacylglycerol synthase, EC 2.7.7.41
   CTP + H+ + phosphatidate <-> diphosphate + CDP-diacylglycerol  (mitochondrial membrane)
   Genes: YALI0E14443g
   Note: Reaction included due to bidirectional BLAST with S. cerevisiae gene, collapsed lipid metabolism

2. cardiolipin synthase, EC 2.7.8.-
   CDP-diacylglycerol + phosphatidylglycerol -> H+ + CMP + cardiolipin  (mitochondrial membrane)
   Genes: YALI0F23837g
   Note: Reaction included due to bidirectional BLAST with S. cerevisiae gene, collapsed lipid metabolism

3. CL phospholipase, EC 3.5.1.-
   H2O + cardiolipin -> H+ + monolysocardiolipin + fatty acid  (mitochondrial membrane)
   Genes: YALI0D17842g
   Evidence: PMID 22345606
   Note: Reaction included due to bidirectional BLAST with S. cerevisiae gene, collapsed lipid metabolism

4. MLCL:PC acyltransferase, EC 2.3.1.23
   phosphatidylcholine + monolysocardiolipin <-> cardiolipin + 1-acylglycerophosphocholine  (mitochondrial membrane)
   Genes: YALI0C14036g
   Evidence: PMID 22345606
   Note: Reaction included due to bidirectional BLAST with S. cerevisiae gene, collapsed lipid metabolism

5. phosphatidylglycerolphosphate synthase, EC 2.7.8.5
   glycerol 3-phosphate + CDP-diacylglycerol -> H+ + CMP + 3-(3-sn-phosphatidyl)-sn-glycerol 1-phosphate  (mitochondrial membrane)
   Genes: YALI0E14102g
   Note: Reaction included due to bidirectional BLAST with S. cerevisiae gene, collapsed lipid metabolism

6. PGP phosphatase, EC 3.1.3.27
   H2O + 3-(3-sn-phosphatidyl)-sn-glycerol 1-phosphate -> phosphate + phosphatidylglycerol  (mitochondrial membrane)
   Genes: YALI0A14157g
   Evidence: PMID 22345606
   Note: Reaction included due to bidirectional BLAST with S. cerevisiae gene, collapsed lipid metabolism

7. PG phospholipase C, EC 3.1.4.-
   H2O + phosphatidylglycerol -> H+ + glycerol 3-phosphate + diglyceride  (mitochondrial membrane)
   Genes: YALI0F08217g
   Evidence: PMID 22345606
   Note: Reaction included due to bidirectional BLAST with S. cerevisiae gene, collapsed lipid metabolism

8. choline/ethanolaminephosphotransferase, EC 2.7.8.1
   CDP-ethanolamine + diglyceride -> H+ + CMP + phosphatidylethanolamine  (endoplasmic reticulum membrane)
   Genes: YALI0C10989g
   Note: Reaction included due to bidirectional BLAST with S. cerevisiae gene, collapsed lipid metabolism

9. phosphatidylethanolamine methyltransferase, EC 2.1.1.17
   S-adenosyl-L-methionine + phosphatidylethanolamine -> H+ + S-adenosyl-L-homocysteine + phosphatidyl-N-methylethanolamine  (endoplasmic reticulum membrane)
   Genes: YALI0E06061g or YALI0E12441g
   Note: Reaction included due to bidirectional BLAST with S. cerevisiae gene, collapsed lipid metabolism

10. phospholipid methyltransferase, EC 2.1.1.71
   S-adenosyl-L-methionine + phosphatidyl-N-methylethanolamine -> H+ + S-adenosyl-L-homocysteine + phosphatidyl-N,N-dimethylethanolamine  (endoplasmic reticulum membrane)
   Genes: YALI0E12441g
   Note: Reaction included due to bidirectional BLAST with S. cerevisiae gene, collapsed lipid metabolism

11. phospholipid methyltransferase, EC 2.1.1.71
   S-adenosyl-L-methionine + phosphatidyl-N,N-dimethylethanolamine -> H+ + S-adenosyl-L-homocysteine + phosphatidylcholine  (endoplasmic reticulum membrane)
   Genes: YALI0E12441g
   Note: Reaction included due to bidirectional BLAST with S. cerevisiae gene, collapsed lipid metabolism

12. PC phospholipase B, EC 3.1.1.5
   H2O + phosphatidylcholine -> H+ + 1-acylglycerophosphocholine + fatty acid  (endoplasmic reticulum membrane)
   Genes: YALI0B11044g
   Evidence: PMID 22345606
   Note: Reaction included due to bidirectional BLAST with S. cerevisiae gene, collapsed lipid metabolism

13. LPC phospholipase B, EC 3.1.1.5
   H2O + 1-acylglycerophosphocholine -> H+ + sn-glycero-3-phosphocholine + fatty acid  (endoplasmic reticulum membrane)
   Genes: YALI0B11044g
   Evidence: PMID 22345606
   Note: Reaction included due to bidirectional BLAST with S. cerevisiae gene, collapsed lipid metabolism

14. cholinephosphotransferase, EC 2.7.8.2
   CDP-choline + diglyceride -> H+ + CMP + phosphatidylcholine  (endoplasmic reticulum membrane)
   Genes: YALI0C10989g
   Note: Reaction included due to bidirectional BLAST with S. cerevisiae gene, collapsed lipid metabolism

15. ethanolamine kinase, EC 2.7.1.32, 2.7.1.82
   ATP + ethanolamine -> ADP + H+ + O-phosphoethanolamine  (cytoplasm)
   Genes: YALI0E16907g
   Evidence: PMID 9506987
   KEGG R01468
   Note: Reaction included due to orthology with S. cerevisiae gene, added by getModelFromHomology

16. phosphoethanolamine cytidyltransferase, EC 2.7.7.14
   CTP + H+ + O-phosphoethanolamine -> CDP-ethanolamine + diphosphate  (cytoplasm)
   Genes: YALI0C06303g
   KEGG R02038
   Note: Reaction included due to orthology with S. cerevisiae gene, added by getModelFromHomology

17. glycerol-3-phosphate dehydrogenase (NAD), EC 1.1.1.8
   dihydroxyacetone phosphate + H+ + NADH -> glycerol 3-phosphate + NAD  (cytoplasm)
   Genes: YALI0B02948g
   Evidence: PMID 8196651
   KEGG R00842
   Note: Reaction included due to orthology and bidirectional BLAST with S. cerevisiae gene, added by getModelFromHomology

18. glycerol-3-phosphate/dihydroxyacetone phosphate acyltransferase, EC 2.3.1.42
   dihydroxyacetone phosphate + acyl-CoA -> CoA + acylglycerone phosphate  (endoplasmic reticulum membrane)
   Genes: YALI0C00209g
   Note: Reaction included due to bidirectional BLAST with S. cerevisiae gene, collapsed lipid metabolism

19. glycerol-3-phosphate/dihydroxyacetone phosphate acyltransferase, EC 2.3.1.42
   dihydroxyacetone phosphate + acyl-CoA -> CoA + acylglycerone phosphate  (lipid particle)
   Genes: YALI0C00209g
   Note: Reaction included due to bidirectional BLAST with S. cerevisiae gene, collapsed lipid metabolism

20. acyldihydroxyacetonephosphate reductase
   H+ + NADPH + acylglycerone phosphate <-> NADP(+) + 1-acyl-sn-glycerol 3-phosphate  (lipid particle)
   Note: Reaction curated by previous model reconstruction (iNL895, iYL619_PCP, etc.)

21. glycerol-3-phosphate/dihydroxyacetone phosphate acyltransferase, EC 2.3.1.15
   glycerol 3-phosphate + acyl-CoA -> CoA + 1-acyl-sn-glycerol 3-phosphate  (endoplasmic reticulum membrane)
   Genes: YALI0C00209g
   Note: Reaction included due to bidirectional BLAST with S. cerevisiae gene, collapsed lipid metabolism

22. glycerophosphodiester phosphodiesterase (glycerophosphocholine), EC 3.1.4.46
   H2O + sn-glycero-3-phosphocholine -> choline + glycerol 3-phosphate + H+  (cytoplasm)
   Genes: YALI0E32791g
   Evidence: PMID 16141200
   KEGG R01030
   Note: Reaction included due to orthology with S. cerevisiae gene, added by getModelFromHomology

23. choline kinase, EC 2.7.1.32
   ATP + choline -> ADP + choline phosphate + H+  (cytoplasm)
   Genes: YALI0E16907g
   Evidence: PMID 10329685
   KEGG R01021
   Note: Reaction included due to orthology with S. cerevisiae gene, added by getModelFromHomology

24. choline phosphate cytididyltransferase, EC 2.7.7.15
   choline phosphate + CTP + H+ -> CDP-choline + diphosphate  (cytoplasm)
   Genes: YALI0D18271g
   KEGG R01890
   Note: Reaction included due to orthology and bidirectional BLAST with S. cerevisiae gene, added by getModelFromHomology

25. phosphatidylserine decarboxylase, EC 4.1.1.65
   H+ + phosphatidyl-L-serine -> CO2 + phosphatidylethanolamine  (mitochondrial membrane)
   Genes: YALI0D21604g
   Note: Reaction included due to bidirectional BLAST with S. cerevisiae gene, collapsed lipid metabolism

26. phosphatidylserine decarboxylase, EC 4.1.1.65
   H+ + phosphatidyl-L-serine -> CO2 + phosphatidylethanolamine  (Golgi membrane)
   Genes: YALI0D03480g
   Note: Reaction included due to bidirectional BLAST with S. cerevisiae gene, collapsed lipid metabolism

27. phosphatidylserine decarboxylase, EC 4.1.1.65
   H+ + phosphatidyl-L-serine -> CO2 + phosphatidylethanolamine  (vacuolar membrane)
   Genes: YALI0D03480g
   Note: Reaction included due to bidirectional BLAST with S. cerevisiae gene, collapsed lipid metabolism

28. phospholipase D
   H2O + phosphatidylcholine -> choline + H+ + phosphatidate  (cell envelope)
   Genes: YALI0E18898g
   Note: Reaction included due to bidirectional BLAST with S. cerevisiae gene, collapsed lipid metabolism

29. DAG kinase, EC 2.7.1.174
   CTP + diglyceride -> H+ + CDP + phosphatidate  (endoplasmic reticulum membrane)
   Genes: YALI0F19052g
   Evidence: PMID 22345606
   Note: Reaction included due to bidirectional BLAST with S. cerevisiae gene, collapsed lipid metabolism

30. CDP-diacylglycerol synthase, EC 2.7.7.41
   H+ + CTP + phosphatidate <-> diphosphate + CDP-diacylglycerol  (endoplasmic reticulum membrane)
   Genes: YALI0E14443g
   Note: Reaction included due to bidirectional BLAST with S. cerevisiae gene, collapsed lipid metabolism

31. phosphatidylinositol synthase, EC 2.7.8.11
   myo-inositol + CDP-diacylglycerol -> H+ + CMP + 1-phosphatidyl-1D-myo-inositol  (endoplasmic reticulum membrane)
   Genes: YALI0F20328g
   Note: Reaction included due to bidirectional BLAST with S. cerevisiae gene, collapsed lipid metabolism

32. PS synthase, EC 2.7.8.8
   L-serine + CDP-diacylglycerol -> H+ + CMP + phosphatidyl-L-serine  (endoplasmic reticulum membrane)
   Genes: YALI0D08514g
   Note: Reaction included due to bidirectional BLAST with S. cerevisiae gene, collapsed lipid metabolism

33. PC phospholipase B, EC 3.1.1.5
   H2O + phosphatidylcholine -> H+ + 1-acylglycerophosphocholine + fatty acid  (cell envelope)
   Genes: YALI0E16060g or YALI0D08206g or YALI0B01771g or YALI0E22462g
   Evidence: PMID 22345606
   Note: Reaction included due to bidirectional BLAST with S. cerevisiae gene, collapsed lipid metabolism

34. LPC phospholipase B, EC 3.1.1.5
   H2O + 1-acylglycerophosphocholine -> H+ + sn-glycero-3-phosphocholine + fatty acid  (cell envelope)
   Genes: YALI0E16060g or YALI0D08206g or YALI0B01771g or YALI0E22462g
   Evidence: PMID 22345606
   Note: Reaction included due to bidirectional BLAST with S. cerevisiae gene, collapsed lipid metabolism

35. PE phospholipase B, EC 3.1.1.5
   H2O + phosphatidylethanolamine -> H+ + fatty acid + 1-acylglycerophosphoethanolamine  (cell envelope)
   Genes: YALI0E16060g or YALI0D08206g or YALI0B01771g or YALI0E22462g
   Evidence: PMID 22345606
   Note: Reaction included due to bidirectional BLAST with S. cerevisiae gene, collapsed lipid metabolism

36. LPE phospholipase B, EC 3.1.1.5
   H2O + 1-acylglycerophosphoethanolamine -> H+ + sn-glycero-3-phosphoethanolamine + fatty acid  (cell envelope)
   Genes: YALI0E16060g or YALI0D08206g or YALI0B01771g or YALI0E22462g
   Evidence: PMID 22345606
   Note: Reaction included due to bidirectional BLAST with S. cerevisiae gene, collapsed lipid metabolism

37. PS phospholipase B, EC 3.1.1.5
   H2O + phosphatidyl-L-serine -> H+ + fatty acid + 1-acylglycerophosphoserine  (cell envelope)
   Genes: YALI0E16060g or YALI0D08206g or YALI0B01771g or YALI0E22462g
   Evidence: PMID 22345606
   Note: Reaction included due to bidirectional BLAST with S. cerevisiae gene, collapsed lipid metabolism

38. LPS phospholipase B, EC 3.1.1.5
   H2O + 1-acylglycerophosphoserine -> H+ + sn-glycero-3-phosphoserine + fatty acid  (cell envelope)
   Genes: YALI0E16060g or YALI0D08206g or YALI0B01771g or YALI0E22462g
   Evidence: PMID 22345606
   Note: Reaction included due to bidirectional BLAST with S. cerevisiae gene, collapsed lipid metabolism

39. PI phospholipase B, EC 3.1.1.5
   H2O + 1-phosphatidyl-1D-myo-inositol -> H+ + fatty acid + 1-acylglycerophosphoinositol  (cell envelope)
   Genes: YALI0E16060g or YALI0D08206g or YALI0B01771g or YALI0E22462g
   Evidence: PMID 22345606
   Note: Reaction included due to bidirectional BLAST with S. cerevisiae gene, collapsed lipid metabolism

40. LPI phospholipase B, EC 3.1.1.5
   H2O + 1-acylglycerophosphoinositol -> H+ + 1-(sn-glycero-3-phospho)-1D-myo-inositol + fatty acid  (cell envelope)
   Genes: YALI0E16060g or YALI0D08206g or YALI0B01771g or YALI0E22462g
   Evidence: PMID 22345606
   Note: Reaction included due to bidirectional BLAST with S. cerevisiae gene, collapsed lipid metabolism

41. DGPP phosphatase, EC 3.1.3.4, 3.1.3.81
   H2O + 1,2-diacylglycerol 3-diphosphate -> phosphate + H+ + phosphatidate  (vacuolar membrane)
   Genes: YALI0B14531g
   Evidence: PMID 22345606
   Note: Reaction included due to bidirectional BLAST with S. cerevisiae gene, collapsed lipid metabolism

42. lysoPA phosphatase, vacuolar membrane, EC 3.1.3.4, 3.1.3.81
   H2O + 1-acyl-sn-glycerol 3-phosphate -> phosphate + 1-monoglyceride  (vacuolar membrane)
   Genes: YALI0B14531g
   Evidence: PMID 22345606
   Note: Reaction included due to bidirectional BLAST with S. cerevisiae gene, collapsed lipid metabolism

43. PC phospholipase A2, lipid particle, EC 3.1.1.3
   H2O + phosphatidylcholine -> H+ + fatty acid + 1-acylglycerophosphocholine  (lipid particle)
   Genes: YALI0F10010g
   Evidence: PMID 22345606
   Note: Reaction included due to bidirectional BLAST with S. cerevisiae gene, collapsed lipid metabolism

44. PE phospholipase A2, lipid particle, EC 3.1.1.3
   H2O + phosphatidylethanolamine -> H+ + fatty acid + 1-acylglycerophosphoethanolamine  (lipid particle)
   Genes: YALI0F10010g
   Evidence: PMID 22345606
   Note: Reaction included due to bidirectional BLAST with S. cerevisiae gene, collapsed lipid metabolism

45. glycerol-3-phosphate dehydrogenase (fad), EC 1.1.5.3
   FAD + glycerol 3-phosphate -> dihydroxyacetone phosphate + FADH2  (mitochondrion)
   Genes: YALI0B13970g
   KEGG R00848
   Note: Reaction included due to orthology and bidirectional BLAST with S. cerevisiae gene, added by getModelFromHomology

46. glycerol-3-phosphate dehydrogenase (NAD), EC 1.1.1.8
   dihydroxyacetone phosphate + H+ + NADH -> glycerol 3-phosphate + NAD  (mitochondrion)
   Genes: YALI0B02948g
   KEGG R00842
   Note: Reaction included due to orthology and bidirectional BLAST with S. cerevisiae gene, added by getModelFromHomology

Genes: YALI0F23837g, YALI0E14443g, YALI0E16907g, YALI0D18271g, YALI0C10989g, YALI0B13970g, YALI0B02948g, YALI0C00209g, YALI0E32791g, YALI0E06061g, YALI0E12441g, YALI0E14102g, YALI0F20328g, YALI0D21604g, YALI0D03480g, YALI0D08514g, YALI0C06303g, YALI0E18898g, YALI0F19052g, YALI0A14157g, YALI0D17842g, YALI0C14036g, YALI0B11044g, YALI0E16060g, YALI0D08206g, YALI0B01771g, YALI0E22462g, YALI0F08217g, YALI0B14531g, YALI0F10010g